Lysine biosynthesis in Clostridium botulinum (strain Eklund 17B / Type B)
Subsystem of Path2Models BMID000000140673, a genome-scale metabolic model of Clostridium botulinum (strain Eklund 17B / Type B). It holds 21 reactions and 34 genes.
The model assigns no subsystems; reactions are grouped by the KEGG pathway of their KEGG reaction, so a group may be only a fragment of its pathway. Arrows are two-way because the pipeline did not curate directions.

1. ATP:L-aspartate 4-phosphotransferase, EC 2.7.2.4
   ATP + L-aspartate(1-) <=> 4-phosphonato-L-aspartic acid(2-) + ADP  (intracellular)
   Genes: CLL_A1047 or CLL_A1282 or MetaCyc_GJ4H_1041_MONOMER or MetaCyc_GJ4H_1447_MONOMER or MetaCyc_GJ4H_1276_MONOMER

2. L-Aspartate-4-semialdehyde:NADP+ oxidoreductase (phosphorylating), EC 1.2.1.11
   H(+) + 4-phosphonato-L-aspartic acid(2-) + NADPH <=> L-aspartate 4-semialdehyde + NADP(+) + phosphate  (intracellular)
   Genes: CLL_A2485 or MetaCyc_GJ4H_2475_MONOMER

3. L-Homoserine:NAD+ oxidoreductase, EC 1.1.1.3
   H(+) + NADH(2-) + L-aspartate 4-semialdehyde <=> L-homoserine zwitterion + NAD(+)  (intracellular)
   Genes: CLL_A1041

4. L-homoserine:NADP+ oxidoreductase, EC 1.1.1.3
   H(+) + L-aspartate 4-semialdehyde + NADPH <=> L-homoserine zwitterion + NADP(+)  (intracellular)
   Genes: CLL_A1041 or MetaCyc_GJ4H_1035_MONOMER

5. 2,3,4,5-Tetrahydrodipicolinate:NADP+ oxidoreductase, EC 1.3.1.26
   H(+) + NADPH + (S)-2,3-dihydrodipicolinate <=> (S)-2,3,4,5-tetrahydrodipicolinate(2-) + NADP(+)  (intracellular)
   Genes: CLL_A2487

6. meso-2,6-diaminoheptanedioate:NADP+ oxidoreductase (deaminating), EC 1.4.1.16
   H2O + NADP(+) + meso-2,6-diaminopimelic acid dizwitterion <=> H(+) + NH4(+) + (S)-2-amino-6-oxopimelate + NADPH  (intracellular)
   Genes: CLL_A3000 or MetaCyc_GJ4H_2989_MONOMER

7. R04336, EC 3.5.99.-
   H(+) + H2O + (S)-2,3,4,5-tetrahydrodipicolinate(2-) <=> (S)-2-amino-6-oxopimelate  (intracellular)

8. 2,3,4,5-Tetrahydrodipicolinate:NAD+ oxidoreductase, EC 1.3.1.26
   H(+) + NADH(2-) + (S)-2,3-dihydrodipicolinate <=> (S)-2,3,4,5-tetrahydrodipicolinate(2-) + NAD(+)  (intracellular)
   Genes: CLL_A2487

9. N6-(L-1,3-Dicarboxypropyl)-L-lysine:NAD+ oxidoreductase (L-lysine-forming), EC 1.5.1.7
   H2O + L-saccharopine + NAD(+) <=> H(+) + NADH(2-) + 2-oxoglutarate + L-lysinium(1+)  (intracellular)
   Genes: CLL_A1014 or MetaCyc_GJ4H_1008_MONOMER

10. N-Succinyl-L-2,6-diaminoheptanedioate:2-oxoglutarate amino-transferase, EC 2.6.1.17
   L-2-succinylamino-6-oxoheptanedioate(3-) + L-glutamate <=> N-(3-carboxylatopropionyl)-LL-2,6-diaminopimelate(2-) + 2-oxoglutarate  (intracellular)
   Genes: CLL_A3119

11. acetyl-CoA:2-oxoglutarate C-acetyltransferase (thioester-hydrolysing, carboxymethyl forming), EC 2.3.3.14, 4.1.3.21
   H2O + 2-oxoglutarate + acetyl-CoA(4-) <=> H(+) + (2R)-homocitrate + CoA  (intracellular)
   Genes: CLL_A0128 or MetaCyc_GJ4H_127_MONOMER

12. 2-Hydroxybutane-1,2,4-tricarboxylate hydro-lyase, EC 4.2.1.114, 4.2.1.36, 4.2.1.79
   H2O + but-1-ene-1,2,4-tricarboxylate <=> (2R)-homocitrate  (intracellular)
   Genes: CLL_A0129

13. R04467, EC 2.6.1.-
   (S)-2-acetamido-6-oxopimelate(2-) + L-glutamate <=> N-acetyl-LL-2,6-diaminopimelate(1-) + 2-oxoglutarate  (intracellular)

14. N6-Acetyl-LL-2,6-diaminoheptanedioate amidohydrolase, EC 3.5.1.47
   acetate + (2S,6S)-2,6-diaminopimelic acid dizwitterion <=> N-acetyl-LL-2,6-diaminopimelate(1-) + H2O  (intracellular)
   Genes: MetaCyc_GJ4H_2863_MONOMER

15. meso-2,6-diaminoheptanedioate carboxy-lyase (L-lysine-forming), EC 4.1.1.20
   H(+) + meso-2,6-diaminopimelic acid dizwitterion <=> CO(2) + L-lysinium(1+)  (intracellular)
   Genes: CLL_A3286 or MetaCyc_GJ4H_3274_MONOMER

16. Succinyl-CoA:2,3,4,5-tetrahydropyridine-2,6-dicarboxylate N-succinyltransferase, EC 2.3.1.117
   H2O + (S)-2,3,4,5-tetrahydrodipicolinate(2-) + succinyl-CoA(5-) <=> CoA + L-2-succinylamino-6-oxoheptanedioate(3-)  (intracellular)
   Genes: CLL_A2496

17. Acetyl-CoA:L-2,3,4,5-tetrahydrodipicolinate N2-acetyltransferase, EC 2.3.1.89
   H2O + acetyl-CoA(4-) + (S)-2,3,4,5-tetrahydrodipicolinate(2-) <=> CoA + (S)-2-acetamido-6-oxopimelate(2-)  (intracellular)
   Genes: MetaCyc_GJ4H_2486_MONOMER

18. L-aspartate-4-semialdehyde hydro-lyase [adding pyruvate and cyclizing; (2S,4S)-4-hydroxy-2,3,4,5-tetrahydrodipicolinate-forming], EC 4.3.3.-, 4.3.3.7
   pyruvate + L-aspartate 4-semialdehyde <=> H(+) + H2O + (4S)-4-hydroxy-2,3,4,5-tetrahydro-(2S)-dipicolinate  (intracellular)
   Genes: CLL_A2486 or CLL_A3477 or MetaCyc_GJ4H_2476_MONOMER or MetaCyc_GJ4H_3276_MONOMER or MetaCyc_GJ4H_3464_MONOMER

19. UDP-N-acetylmuramoyl-L-alanyl-D-glutamyl-meso-2,6-diaminoheptanedioate:D-alanyl-D-alanine ligase(ADP-forming), EC 6.3.2.10, 6.3.2.15
   H(+) + UDP-N-acetylmuramoyl-L-alanyl-D-glutamyl-6-carboxy-L-lysyl-D-alanyl-D-alanine + ADP + phosphate <=> UDP-N-acetylmuramoyl-L-alanyl-D-gamma-glutamyl-meso-2,6-diaminoheptanedioate(4-) + ATP + D-alanyl-D-alanine  (intracellular)
   Genes: CLL_A2444 or MetaCyc_GJ4H_2434_MONOMER

20. UDP-N-acetylmuramoyl-L-alanyl-D-glutamate:(L)-meso-2,6-diaminoheptanedioate gamma-ligase (ADP-forming), EC 6.3.2.13
   H(+) + UDP-N-acetylmuramoyl-L-alanyl-D-gamma-glutamyl-meso-2,6-diaminoheptanedioate(4-) + ADP + phosphate <=> ATP + meso-2,6-diaminopimelic acid dizwitterion + UDP-N-acetylmuramoyl-L-alanyl-D-glutamate(4-)  (intracellular)
   Genes: CLL_A2445 or MetaCyc_GJ4H_2435_MONOMER

21. LL-2,6-Diaminoheptanedioate 2-epimerase, EC 5.1.1.7
   (2S,6S)-2,6-diaminopimelic acid dizwitterion <=> meso-2,6-diaminopimelic acid dizwitterion  (intracellular)
   Genes: CLL_A2428 or MetaCyc_GJ4H_2418_MONOMER

Genes: CLL_A1047, CLL_A1282, MetaCyc_GJ4H_1041_MONOMER, MetaCyc_GJ4H_1447_MONOMER, MetaCyc_GJ4H_1276_MONOMER, CLL_A2485, MetaCyc_GJ4H_2475_MONOMER, CLL_A1041, MetaCyc_GJ4H_1035_MONOMER, CLL_A2444, MetaCyc_GJ4H_2434_MONOMER, CLL_A2486, CLL_A3477, MetaCyc_GJ4H_2476_MONOMER, MetaCyc_GJ4H_3276_MONOMER, MetaCyc_GJ4H_3464_MONOMER, CLL_A2487, CLL_A3000, MetaCyc_GJ4H_2989_MONOMER, CLL_A2496, CLL_A3119, CLL_A2428, MetaCyc_GJ4H_2418_MONOMER, CLL_A3286, MetaCyc_GJ4H_3274_MONOMER, CLL_A1014, MetaCyc_GJ4H_1008_MONOMER, CLL_A0128, MetaCyc_GJ4H_127_MONOMER, CLL_A2445, MetaCyc_GJ4H_2435_MONOMER, CLL_A0129, MetaCyc_GJ4H_2486_MONOMER, MetaCyc_GJ4H_2863_MONOMER